One subsystem of SR_BR_Cellulose (itsamit/BovineGut), a genome-scale metabolic model of an organism or community that the file does not name: 167 reactions and 113 genes.
The model file names no subsystems; reactions are grouped by the subsystem or pathway that their identifiers have in BiGG, VMH, KEGG or MetaCyc, so a group may be only a fragment of its pathway.

- H+ [extracellular space] + Fumarate [extracellular space] <-> Fumarate [c0sr] + H+ [c0sr]. Transport of dicarboxylates extracellular (EC 2.A.56.-.-), encoded by fig|6666666.1104745.peg.2548.
- H2 [c0sr] + Ubiquinone-8 [c0sr] + 2 H+ [c0sr] -> Ubiquinol-8 [c0sr] + 2 H+ [extracellular space]. hydrogenase (ubiquinone-8: 2 protons) (EC 1.18.99.1), encoded by (fig|6666666.1104745.peg.1752) and unknown genes.
- Succinate [c0sr] + H+ [c0sr] -> Succinate [extracellular space] + H+ [extracellular space]. Transport of succinate extracellular (EC 2.A.56.-.-), encoded by fig|6666666.1104745.peg.2548.
- L-methionine R-oxide [extracellular space] + H2O [c0sr] + ATP [c0sr] -> L-methionine R-oxide [c0sr] + ADP [c0sr] + Phosphate [c0sr] + H+ [c0sr]. L-methionine R-oxide transport via ABC system, encoded by (fig|6666666.1104745.peg.1311 or fig|6666666.1104745.peg.1770) and (fig|6666666.1104745.peg.1313 or fig|6666666.1104745.peg.1769) and unknown gene.
- Pb [c0sr] + H2O [c0sr] + ATP [c0sr] -> Pb [extracellular space] + ADP [c0sr] + Phosphate [c0sr] + H+ [c0sr]. Lead (Pb+2) ABC transporter, encoded by fig|6666666.1104745.peg.1025 or fig|6666666.1104745.peg.927 or fig|6666666.1104745.peg.2806 or fig|6666666.1104745.peg.2805 or fig|6666666.1104745.peg.2233 or fig|6666666.1104745.peg.2466.
- PPi [extracellular space] + H+ [extracellular space] <-> PPi [c0sr] + H+ [c0sr]. phosphate ABC transporter permease protein, encoded by fig|6666666.1104745.peg.2551.
- Salicin [extracellular space] + Phosphoenolpyruvate [c0sr] <-> Salicin-6P [c0sr] + Pyruvate [c0sr]. salicin transport via PEP:Pyr PTS, encoded by (fig|6666666.1104745.peg.2294) and unknown gene and (fig|6666666.1104745.peg.2294) and (fig|6666666.1104745.peg.2294) and (fig|6666666.1104745.peg.1798).
- GLUM [extracellular space] + Phosphoenolpyruvate [c0sr] <-> D-Glucosamine phosphate [c0sr] + Pyruvate [c0sr]. D-glucosamine transport via PEP:Pyr PTS, encoded by unknown gene and (fig|6666666.1104745.peg.1798).
- D-Fructose [extracellular space] + Phosphoenolpyruvate [c0sr] <-> D-fructose-1-phosphate [c0sr] + Pyruvate [c0sr]. D-fructose transport via PEP:Pyr PTS, encoded by (fig|6666666.1104745.peg.1924) and unknown gene and (fig|6666666.1104745.peg.1924) and (fig|6666666.1104745.peg.1924) and (fig|6666666.1104745.peg.1798).
- D-Mannitol [extracellular space] + Phosphoenolpyruvate [c0sr] <-> D-mannitol-1-phosphate [c0sr] + Pyruvate [c0sr]. mannitol transport via PEP:Pyr PTS, encoded by (fig|6666666.1104745.peg.1798) and (fig|6666666.1104745.peg.1478) and (fig|6666666.1104745.peg.1478) and unknown gene and (fig|6666666.1104745.peg.1478).
- Maltose [extracellular space] + Phosphoenolpyruvate [c0sr] <-> maltose-6-phosphate [c0sr] + Pyruvate [c0sr]. maltose transport via PEP:Pyr PTS, encoded by unknown genes and (fig|6666666.1104745.peg.1798) and unknown gene.
- Sucrose [extracellular space] + Phosphoenolpyruvate [c0sr] <-> 6-Phosphosucrose [c0sr] + Pyruvate [c0sr]. sucrose transport via PEP:Pyr PTS, encoded by (fig|6666666.1104745.peg.1887) and (fig|6666666.1104745.peg.1887) and unknown gene and (fig|6666666.1104745.peg.1798).
- Dulcose [extracellular space] + Phosphoenolpyruvate [c0sr] <-> Galactitol 1-phosphate [c0sr] + Pyruvate [c0sr]. Galactitol transport via PEP:Pyr PTS, encoded by (fig|6666666.1104745.peg.224) and (fig|6666666.1104745.peg.223) and unknown genes and (fig|6666666.1104745.peg.1798).
- N-Acetyl-D-glucosamine [extracellular space] + Phosphoenolpyruvate [c0sr] <-> Pyruvate [c0sr] + N-Acetyl-D-glucosamine 6-phosphate [c0sr]. N-Acetyl-D-glucosamine transport via PEP:Pyr PTS, encoded by unknown gene and (fig|6666666.1104745.peg.2482 or fig|6666666.1104745.peg.2689) and (fig|6666666.1104745.peg.1798) and (fig|6666666.1104745.peg.2482 or fig|6666666.1104745.peg.2689).
- Ursin [extracellular space] + Phosphoenolpyruvate [c0sr] <-> Arbutin-6P [c0sr] + Pyruvate [c0sr]. arbutin transport via PEP:Pyr PTS, encoded by (fig|6666666.1104745.peg.2294) and (fig|6666666.1104745.peg.1798) and (fig|6666666.1104745.peg.2294) and unknown gene and (fig|6666666.1104745.peg.2294).
- Sorbitol [extracellular space] + Phosphoenolpyruvate [c0sr] <-> Sorbitol 6-phosphate [c0sr] + Pyruvate [c0sr]. D-sorbitol transport via PEP:Pyr PTS, encoded by (fig|6666666.1104745.peg.1866) and (fig|6666666.1104745.peg.1798) and unknown genes.
- D-Mannose [extracellular space] + Phosphoenolpyruvate [c0sr] <-> D-mannose-6-phosphate [c0sr] + Pyruvate [c0sr]. D-mannose transport via PEP:Pyr PTS, encoded by fig|6666666.1104745.peg.2115 or fig|6666666.1104745.peg.2223 or ((fig|6666666.1104745.peg.1798) and (fig|6666666.1104745.peg.2118) and (fig|6666666.1104745.peg.2116 or fig|6666666.1104745.peg.2224) and unknown gene and (fig|6666666.1104745.peg.2225 or fig|6666666.1104745.peg.2117)).
- TRHL [extracellular space] + Phosphoenolpyruvate [c0sr] <-> Trehalose 6-phosphate [c0sr] + Pyruvate [c0sr]. trehalose transport via PEP:Pyr PTS, encoded by unknown genes and (fig|6666666.1104745.peg.1798).
- L-Proline [extracellular space] + Na+ [extracellular space] <-> L-Proline [c0sr] + Na+ [c0sr]. Na plus Proline L symporter, encoded by fig|6666666.1104745.peg.1175.
- Cd2+ [c0sr] + H2O [c0sr] + ATP [c0sr] -> Cd2+ [extracellular space] + ADP [c0sr] + Phosphate [c0sr] + H+ [c0sr]. Cadmium translocating P type ATPase (EC 3.6.3.3, 3.6.3.46, 3.A.3.-.-), encoded by fig|6666666.1104745.peg.1025 or fig|6666666.1104745.peg.927 or fig|6666666.1104745.peg.2806 or fig|6666666.1104745.peg.2805 or fig|6666666.1104745.peg.2233 or fig|6666666.1104745.peg.2466.
- H+ [extracellular space] + K+ [extracellular space] + Cd2+ [c0sr] <-> H+ [c0sr] + K+ [c0sr] + Cd2+ [extracellular space]. cadminum transport out via antiport, encoded by fig|6666666.1104745.peg.1402.
- Cbl [extracellular space] + H2O [c0sr] + ATP [c0sr] -> Cbl [c0sr] + ADP [c0sr] + Phosphate [c0sr] + H+ [c0sr]. Cob(1)alamin transport via ABC system (EC 3.6.3.33), encoded by unknown gene and (fig|6666666.1104745.peg.2416) and unknown genes.
- H2O [c0sr] -> H2O [extracellular space]. H2Ot5, encoded by unknown gene.
- L-Glutamate [extracellular space] + Na+ [extracellular space] <-> L-Glutamate [c0sr] + Na+ [c0sr]. Na plus glutamate symport, encoded by fig|6666666.1104745.peg.1319 or fig|6666666.1104745.peg.2194 or fig|6666666.1104745.peg.1140 or fig|6666666.1104745.peg.2220.
- L-Glutamate [extracellular space] + H+ [extracellular space] <-> L-Glutamate [c0sr] + H+ [c0sr]. GLUt2, encoded by fig|6666666.1104745.peg.1319.
- L-Arabinose [extracellular space] + H+ [extracellular space] <-> H+ [c0sr] + L-Arabinose [c0sr]. L-arabinose transport via proton symport, encoded by fig|6666666.1104745.peg.1987.
- chromate [c0sr] + H+ [extracellular space] <-> chromate [extracellular space] + H+ [c0sr]. chromate transport out via proton antiport (EC 2.A.51.-.-), encoded by fig|6666666.1104745.peg.477 or fig|6666666.1104745.peg.476.
- (R)-3-Hydroxybutanoate [extracellular space] <-> (R)-3-Hydroxybutanoate [c0sr]. transport of (r)-3-hydroxybutanoate [extraorganism-cytosol](passive), encoded by fig|6666666.1104745.peg.1742.
- GLCN [extracellular space] + H+ [extracellular space] <-> GLCN [c0sr] + H+ [c0sr]. D gluconate transport via proton symport reversible, encoded by fig|6666666.1104745.peg.2706.
- NH3 [extracellular space] <-> NH3 [c0sr]. Ammonia transport via diffusion, encoded by fig|6666666.1104745.peg.104.
- Nicotinamide ribonucleotide [extracellular space] <-> Nicotinamide ribonucleotide [c0sr]. NMN permease, encoded by fig|6666666.1104745.peg.2952.
- L-Methionine [extracellular space] + H2O [c0sr] + ATP [c0sr] -> ADP [c0sr] + Phosphate [c0sr] + L-Methionine [c0sr] + H+ [c0sr]. nonpolar amino acid transporting ATPase (EC 3.6.3.22), encoded by (fig|6666666.1104745.peg.1770 or fig|6666666.1104745.peg.1311) and (fig|6666666.1104745.peg.1313 or fig|6666666.1104745.peg.1769) and unknown gene.
- 0.5 O2 [c0sr] + 2.5 H+ [c0sr] + Ubiquinol-8 [c0sr] -> H2O [c0sr] + 2.5 H+ [extracellular space] + Ubiquinone-8 [c0sr]. cytochrome oxidase bo3 (ubiquinol-8: 2.5 protons), encoded by ((fig|6666666.1104745.peg.1751) and (fig|6666666.1104745.peg.1752)) or (unknown gene and (fig|6666666.1104745.peg.1578) and unknown genes and (fig|6666666.1104745.peg.1750) and unknown genes.
- PAN [extracellular space] + Na+ [extracellular space] <-> PAN [c0sr] + Na+ [c0sr]. Pantothenate sodium symporter, encoded by fig|6666666.1104745.peg.1916.
- Xylose [extracellular space] + H+ [extracellular space] <-> H+ [c0sr] + Xylose [c0sr]. D-xylose transport in via proton symport, encoded by fig|6666666.1104745.peg.1987.
- D-Methionine [extracellular space] + H2O [c0sr] + ATP [c0sr] -> D-Methionine [c0sr] + ADP [c0sr] + Phosphate [c0sr] + H+ [c0sr]. D methionine transport via ABC system (EC 7.4.2.j), encoded by (fig|6666666.1104745.peg.1770 or fig|6666666.1104745.peg.1311) and (fig|6666666.1104745.peg.1313 or fig|6666666.1104745.peg.1769) and unknown gene.
- L-Aspartate [extracellular space] + H+ [extracellular space] <-> L-Aspartate [c0sr] + H+ [c0sr]. Aspartate-H+ symport, encoded by unknown gene and (fig|6666666.1104745.peg.2548).
- L-Alanine [extracellular space] + H+ [extracellular space] <-> L-Alanine [c0sr] + H+ [c0sr]. L-alanine transport in via proton symport, encoded by fig|6666666.1104745.peg.2549.
- XAN [extracellular space] + H+ [extracellular space] <-> XAN [c0sr] + H+ [c0sr]. Xanthine ion-coupled transport (EC 2.A.40.-.-), encoded by fig|6666666.1104745.peg.2647.
- NADH [c0sr] + 4.5 H+ [c0sr] + Ubiquinone-8 [c0sr] <-> NAD [c0sr] + 3.5 H+ [extracellular space] + Ubiquinol-8 [c0sr]. NADH dehydrogenase (ubiquinone-8 & 3.5 protons) (EC 1.6.5.3), encoded by unknown gene and (fig|6666666.1104745.peg.23) and unknown gene and (fig|6666666.1104745.peg.24) and unknown genes.
- L-Asparagine [extracellular space] + H+ [extracellular space] <-> L-Asparagine [c0sr] + H+ [c0sr]. L-asparagine transport in via proton symport, encoded by fig|6666666.1104745.peg.2548.
- Vitamin B12r [extracellular space] + H2O [c0sr] + ATP [c0sr] -> Vitamin B12r [c0sr] + ADP [c0sr] + Phosphate [c0sr] + H+ [c0sr]. ATP phosphohydrolase vitamin B12 importing (EC 3.6.3.33), encoded by unknown genes and (fig|6666666.1104745.peg.2416).
- D-Alanine [extracellular space] + H+ [extracellular space] <-> D-Alanine [c0sr] + H+ [c0sr]. D alanine transport via proton symport (EC 2.A.3.1.-), encoded by fig|6666666.1104745.peg.2549.
- Galactose [extracellular space] + H+ [extracellular space] <-> H+ [c0sr] + Galactose [c0sr]. D-galactose transport in via proton symport, encoded by fig|6666666.1104745.peg.1987 or fig|6666666.1104745.peg.820 or fig|6666666.1104745.peg.859 or fig|6666666.1104745.peg.2095.
- L-Malate [extracellular space] + Na+ [extracellular space] <-> L-Malate [c0sr] + Na+ [c0sr]. Na+/malate symporter, encoded by fig|6666666.1104745.peg.1792.
- H+ [extracellular space] + L-Malate [extracellular space] <-> H+ [c0sr] + L-Malate [c0sr]. Maltose permease MAL31 (EC 2.A.56.-.-), encoded by fig|6666666.1104745.peg.2548 or fig|6666666.1104745.peg.1792.
- Phosphate [extracellular space] + H+ [extracellular space] -> Phosphate [c0sr] + H+ [c0sr]. Inorganic phosphate transporter (EC 2.A.20.-.-), encoded by fig|6666666.1104745.peg.2551.
- Zn2+ [c0sr] + K+ [extracellular space] + H+ [extracellular space] <-> Zn2+ [extracellular space] + K+ [c0sr] + H+ [c0sr]. ZN2t4, encoded by fig|6666666.1104745.peg.1402.
- H2O [c0br] + ATP [c0br] + Zn2+ [extracellular space] -> Zn2+ [c0br] + ADP [c0br] + Phosphate [c0br] + H+ [c0br]. zinc transport via ABC system (EC 3.A.1.15.-, 7.2.2.s), encoded by unknown gene and (fig|6666666.1104739.peg.139) and unknown gene.
- L-Tryptophan [extracellular space] + H+ [extracellular space] <-> L-Tryptophan [c0sr] + H+ [c0sr]. L-tryptophan transport in via proton symport (EC 2.A.3.1.-), encoded by fig|6666666.1104745.peg.2698.
- Sulfate [extracellular space] + H2O [c0sr] + ATP [c0sr] -> ADP [c0sr] + Phosphate [c0sr] + Sulfate [c0sr] + H+ [c0sr]. sulfate transporting ATPase (EC 3.6.3.25), encoded by (fig|6666666.1104745.peg.1305) and (fig|6666666.1104745.peg.1306) and (fig|6666666.1104745.peg.1302) and (fig|6666666.1104745.peg.1301).
- fe3 [extracellular space] + H2O [c0sr] + ATP [c0sr] -> fe3 [c0sr] + ADP [c0sr] + Phosphate [c0sr] + H+ [c0sr]. ATP phosphohydrolase ferric ion transporting (EC 3.6.3.30, 7.2.2.e), encoded by unknown gene.
- H+ [c0sr] + Na+ [extracellular space] <-> H+ [extracellular space] + Na+ [c0sr]. Proton sodium antiport, encoded by fig|6666666.1104745.peg.1549 or ((fig|6666666.1104745.peg.1549) and unknown gene).
- Nitrate [c0sr] + 2 H+ [c0sr] + Menaquinol 8 [c0sr] <-> H2O [c0sr] + 2 H+ [extracellular space] + Nitrite [c0sr] + Menaquinone 8 [c0sr]. Nitrate reductase (Menaquinol-8), encoded by (fig|6666666.1104745.peg.1563) and (fig|6666666.1104745.peg.1562) and (fig|6666666.1104745.peg.1565) and (fig|6666666.1104745.peg.1564).
- Co2+ [c0sr] <-> Co2+ [extracellular space]. cobalt transport in/out via permease (no H+), encoded by fig|6666666.1104745.peg.1431.
- Co2+ [c0br] <-> Co2+ [extracellular space]. cobalt transport in/out via permease (no H+), encoded by fig|6666666.1104739.peg.358.
- 2 H+ [c0sr] + Nitrate [c0sr] + Ubiquinol-8 [c0sr] -> H2O [c0sr] + 2 H+ [extracellular space] + Nitrite [c0sr] + Ubiquinone-8 [c0sr]. Nitrate reductase (Ubiquinol-8) (EC 1.7.99.4), encoded by (fig|6666666.1104745.peg.1565) and (fig|6666666.1104745.peg.1562) and (fig|6666666.1104745.peg.1563) and (fig|6666666.1104745.peg.1564).
- L-Methionine S-oxide [extracellular space] + H2O [c0sr] + ATP [c0sr] -> ADP [c0sr] + Phosphate [c0sr] + H+ [c0sr] + L-Methionine S-oxide [c0sr]. L-methionine S-oxide transport via ABC system, encoded by (fig|6666666.1104745.peg.1769 or fig|6666666.1104745.peg.1313) and (fig|6666666.1104745.peg.1770 or fig|6666666.1104745.peg.1311) and unknown gene.
- 2-Oxoglutarate [extracellular space] + H+ [extracellular space] <-> 2-Oxoglutarate [c0sr] + H+ [c0sr]. Transport of a ketoglutarate extracellular (EC 2.A.1.6.-), encoded by fig|6666666.1104745.peg.1792.
- Hg2+ [c0sr] + H2O [c0sr] + ATP [c0sr] -> Hg2+ [extracellular space] + ADP [c0sr] + Phosphate [c0sr] + H+ [c0sr]. Mercury (Hg+2) ABC transporter, encoded by fig|6666666.1104745.peg.2466 or fig|6666666.1104745.peg.2805 or fig|6666666.1104745.peg.2233 or fig|6666666.1104745.peg.927 or fig|6666666.1104745.peg.1025 or fig|6666666.1104745.peg.2806.
- D-Glucose [extracellular space] + Phosphoenolpyruvate [c0sr] -> Pyruvate [c0sr] + D-glucose-6-phosphate [c0sr]. D glucose transport via PEP Pyr PTS, encoded by unknown genes and (fig|6666666.1104745.peg.1798) and unknown gene. Closed in the default model.
- 0.5 O2 [c0sr] + 2 H+ [c0sr] + Menaquinol 8 [c0sr] -> H2O [c0sr] + 2 H+ [extracellular space] + Menaquinone 8 [c0sr]. cytochrome oxidase bd (menaquinol-8: 2 protons), encoded by fig|6666666.1104745.peg.1752 or fig|6666666.1104745.peg.1751 or fig|6666666.1104745.peg.1578.
- HYXN [extracellular space] + H+ [extracellular space] <-> H+ [c0sr] + HYXN [c0sr]. Hypoxanthine ion-coupled transport, encoded by fig|6666666.1104745.peg.1508 or fig|6666666.1104745.peg.1926.
- H2S2O3 [extracellular space] + H2O [c0sr] + ATP [c0sr] -> ADP [c0sr] + Phosphate [c0sr] + H+ [c0sr] + H2S2O3 [c0sr]. thiosulfate transport via ABC system (EC 3.6.3.25, 7.3.2.d), encoded by fig|6666666.1104745.peg.1306 or fig|6666666.1104745.peg.1301.
- L-Tyrosine [extracellular space] + H+ [extracellular space] <-> H+ [c0sr] + L-Tyrosine [c0sr]. TYRt6 (EC 2.A.3.1.-), encoded by fig|6666666.1104745.peg.2698.
- BIOT [extracellular space] + H2O [c0sr] + ATP [c0sr] -> ADP [c0sr] + Phosphate [c0sr] + H+ [c0sr] + BIOT [c0sr]. Biotin ABC transporter, encoded by fig|6666666.1104745.peg.981 or fig|6666666.1104745.peg.2445.
- H+ [extracellular space] + K+ [c0sr] <-> H+ [c0sr] + K+ [extracellular space]. potassium transport out via proton antiport (EC 2.A.37.-.-), encoded by fig|6666666.1104745.peg.1418.
- O2 [extracellular space] -> O2 [c0sr]. O2 transport via diffusion, encoded by unknown gene. Closed in the default model.
- Vitamin B12 [extracellular space] + H2O [c0sr] + ATP [c0sr] -> Vitamin B12 [c0sr] + ADP [c0sr] + Phosphate [c0sr] + H+ [c0sr]. Vitamin ABC transport, encoded by unknown genes and (fig|6666666.1104745.peg.2416).
- Uracil [extracellular space] + H+ [extracellular space] <-> H+ [c0sr] + Uracil [c0sr]. Uracil permease (EC 2.A.40.-.-), encoded by fig|6666666.1104745.peg.2555.
- K+ [extracellular space] <-> K+ [c0sr]. Potassium uptake (EC 1.A.1.-.-), encoded by fig|6666666.1104745.peg.2580.
- L-Phenylalanine [extracellular space] + H+ [extracellular space] <-> L-Phenylalanine [c0sr] + H+ [c0sr]. PHEt6 (EC 2.A.3.1.-), encoded by (fig|6666666.1104745.peg.2698) and unknown gene.
- CELB [extracellular space] + Phosphoenolpyruvate [c0sr] -> Pyruvate [c0sr] + cellobiose 6-phoshate [c0sr]. cellobiose transport via PEP:Pyr PTS, encoded by ((fig|6666666.1104745.peg.2229) and (fig|6666666.1104745.peg.2231 or fig|6666666.1104745.peg.2227)) or fig|6666666.1104745.peg.2228. Closed in the default model.
- L-Lysine [c0sr] + H+ [extracellular space] <-> L-Lysine [extracellular space] + H+ [c0sr]. L lysine transport out via proton antiport reversible, encoded by fig|6666666.1104745.peg.671.
- CO2 [extracellular space] <-> CO2 [c0sr]. CO2 transporter via diffusion, encoded by unknown gene.
- Oxidized glutathione [extracellular space] -> Oxidized glutathione [c0sr]. oxidized glutathione irreversible uniport, encoded by unknown gene.
- Mn2+ [extracellular space] + H+ [extracellular space] -> Mn2+ [c0sr] + H+ [c0sr]. manganese transport in via proton symport (EC 2.A.55.-.-), encoded by unknown gene.
- TTP [extracellular space] <-> TTP [c0sr]. dTTP reversible uniport, encoded by unknown gene.
- ocdca [extracellular space] + H+ [extracellular space] -> ocdca [c0sr] + H+ [c0sr]. Octadecanoate transport via proton symport, encoded by unknown gene.
- L-Isoleucine [extracellular space] + H+ [extracellular space] -> L-Isoleucine [c0sr] + H+ [c0sr]. Branched chain amino acid:H+ symporter (Isoleucine), encoded by unknown gene.
- Heme [c0sr] + H+ [c0sr] + Phosphate [c0sr] + ADP [c0sr] -> Heme [extracellular space] + H2O [c0sr] + ATP [c0sr]. Heme transport via ABC system, encoded by unknown gene.
- ATP [c0br] + H2O [c0br] + Heme [extracellular space] -> Heme [c0br] + ADP [c0br] + Phosphate [c0br] + H+ [c0br]. Heme transport via ABC system, encoded by unknown gene.
- Thiamin [extracellular space] + H+ [extracellular space] -> Thiamin [c0sr] + H+ [c0sr]. Thiamine transporter, encoded by unknown gene.
- Spermidine [extracellular space] + H2O [c0sr] + ATP [c0sr] -> ADP [c0sr] + H+ [c0sr] + Spermidine [c0sr] + Phosphate [c0sr]. spermidine transport via ABC system (EC 3.6.3.31), encoded by unknown gene.
- Menaquinone 7 [extracellular space] <-> Menaquinone 7 [c0sr]. Menaquinone transport, encoded by unknown gene.
- Folate [extracellular space] + H+ [extracellular space] -> H+ [c0sr] + Folate [c0sr]. folate transport via proton simport, encoded by unknown gene.
- Myristic acid [extracellular space] + H+ [extracellular space] <-> Myristic acid [c0sr] + H+ [c0sr]. Tetradecanoate transport via proton symport, encoded by unknown gene.
- Ca2+ [extracellular space] + H+ [c0sr] -> Ca2+ [c0sr] + H+ [extracellular space]. calcium transport in/out via proton antiporter (EC 2.A.19.-.-), encoded by unknown gene.
- Fe2+ [extracellular space] <-> Fe2+ [c0sr]. rxn Fe TRANS 2, no gene assigned.
- N2 [extracellular space] <-> N2 [c0sr]. rxn N2 TRANS 2, no gene assigned.
- H2O [c0br] + ATP [c0br] + L-methionine R-oxide [extracellular space] -> L-methionine R-oxide [c0br] + ADP [c0br] + Phosphate [c0br] + H+ [c0br]. L-methionine R-oxide transport via ABC system, encoded by unknown gene and (fig|6666666.1104739.peg.738 or fig|6666666.1104739.peg.456 or fig|6666666.1104739.peg.749) and (fig|6666666.1104739.peg.750 or fig|6666666.1104739.peg.454 or fig|6666666.1104739.peg.736).
- Pb [c0br] + H2O [c0br] + ATP [c0br] -> ADP [c0br] + Phosphate [c0br] + H+ [c0br] + Pb [extracellular space]. Lead (Pb+2) ABC transporter, encoded by fig|6666666.1104739.peg.1484 or fig|6666666.1104739.peg.1371.
- Phosphoenolpyruvate [c0br] + Salicin [extracellular space] <-> Salicin-6P [c0br] + Pyruvate [c0br]. salicin transport via PEP:Pyr PTS, encoded by (fig|6666666.1104739.peg.904) and unknown gene and (fig|6666666.1104739.peg.904) and (fig|6666666.1104739.peg.1022) and (fig|6666666.1104739.peg.904).
- Phosphoenolpyruvate [c0br] + GLUM [extracellular space] <-> D-Glucosamine phosphate [c0br] + Pyruvate [c0br]. D-glucosamine transport via PEP:Pyr PTS, encoded by unknown gene and (fig|6666666.1104739.peg.1022).
- Phosphoenolpyruvate [c0br] + D-Fructose [extracellular space] <-> D-fructose-1-phosphate [c0br] + Pyruvate [c0br]. D-fructose transport via PEP:Pyr PTS, encoded by unknown genes and (fig|6666666.1104739.peg.1022) and unknown gene.
- Phosphoenolpyruvate [c0br] + D-Mannitol [extracellular space] <-> D-mannitol-1-phosphate [c0br] + Pyruvate [c0br]. mannitol transport via PEP:Pyr PTS, encoded by unknown genes and (fig|6666666.1104739.peg.1022) and unknown genes.
- Phosphoenolpyruvate [c0br] + Maltose [extracellular space] <-> maltose-6-phosphate [c0br] + Pyruvate [c0br]. maltose transport via PEP:Pyr PTS, encoded by unknown genes and (fig|6666666.1104739.peg.1022).
- Phosphoenolpyruvate [c0br] + Sucrose [extracellular space] <-> 6-Phosphosucrose [c0br] + Pyruvate [c0br]. sucrose transport via PEP:Pyr PTS, encoded by unknown gene and (fig|6666666.1104739.peg.1022) and unknown genes.
- Phosphoenolpyruvate [c0br] + Dulcose [extracellular space] <-> Galactitol 1-phosphate [c0br] + Pyruvate [c0br]. Galactitol transport via PEP:Pyr PTS, encoded by unknown genes and (fig|6666666.1104739.peg.1022).
- Phosphoenolpyruvate [c0br] + N-Acetyl-D-glucosamine [extracellular space] <-> N-Acetyl-D-glucosamine 6-phosphate [c0br] + Pyruvate [c0br]. N-Acetyl-D-glucosamine transport via PEP:Pyr PTS, encoded by unknown genes and (fig|6666666.1104739.peg.1022) and unknown gene.
- Phosphoenolpyruvate [c0br] + Ursin [extracellular space] <-> Arbutin-6P [c0br] + Pyruvate [c0br]. arbutin transport via PEP:Pyr PTS, encoded by (fig|6666666.1104739.peg.1022) and (fig|6666666.1104739.peg.904) and unknown gene and (fig|6666666.1104739.peg.904) and (fig|6666666.1104739.peg.904).
- Phosphoenolpyruvate [c0br] + Sorbitol [extracellular space] <-> Sorbitol 6-phosphate [c0br] + Pyruvate [c0br]. D-sorbitol transport via PEP:Pyr PTS, encoded by unknown genes and (fig|6666666.1104739.peg.1022) and unknown genes.
- Phosphoenolpyruvate [c0br] + D-Mannose [extracellular space] <-> D-mannose-6-phosphate [c0br] + Pyruvate [c0br]. D-mannose transport via PEP:Pyr PTS, encoded by unknown genes and (fig|6666666.1104739.peg.1022) and unknown genes.
- Phosphoenolpyruvate [c0br] + TRHL [extracellular space] <-> Trehalose 6-phosphate [c0br] + Pyruvate [c0br]. trehalose transport via PEP:Pyr PTS, encoded by unknown genes and (fig|6666666.1104739.peg.1022) and unknown gene.
- L-Proline [extracellular space] + Na+ [extracellular space] <-> L-Proline [c0br] + Na+ [c0br]. Na plus Proline L symporter, encoded by fig|6666666.1104739.peg.1154.
- Cd2+ [c0br] + H2O [c0br] + ATP [c0br] -> ADP [c0br] + Phosphate [c0br] + H+ [c0br] + Cd2+ [extracellular space]. Cadmium translocating P type ATPase (EC 3.6.3.3, 3.6.3.46, 3.A.3.-.-), encoded by fig|6666666.1104739.peg.1484 or fig|6666666.1104739.peg.1371.
- H2O [c0br] -> H2O [extracellular space]. H2Ot5, encoded by unknown gene.
- NADH [c0br] + NADP [c0br] + 2 H+ [extracellular space] <-> NAD [c0br] + NADPH [c0br] + 2 H+ [c0br]. NAD(P) transhydrogenase (EC 1.6.1.1), encoded by (fig|6666666.1104739.peg.199) and unknown gene.
- NH3 [extracellular space] <-> NH3 [c0br]. Ammonia transport via diffusion, encoded by fig|6666666.1104739.peg.1072.
- L-Arginine [extracellular space] + Ornithine [c0br] <-> Ornithine [extracellular space] + L-Arginine [c0br]. arginine/ornithine antiporter, encoded by fig|6666666.1104739.peg.1186.
- L-Arginine [extracellular space] + H+ [extracellular space] <-> L-Arginine [c0br] + H+ [c0br]. ARGt2, encoded by fig|6666666.1104739.peg.1422 or fig|6666666.1104739.peg.1421.
- H2O [c0br] + ATP [c0br] + L-Methionine [extracellular space] <-> ADP [c0br] + Phosphate [c0br] + L-Methionine [c0br] + H+ [c0br]. nonpolar amino acid transporting ATPase (EC 3.6.3.22), encoded by (fig|6666666.1104739.peg.454 or fig|6666666.1104739.peg.736 or fig|6666666.1104739.peg.750) and (fig|6666666.1104739.peg.456 or fig|6666666.1104739.peg.738 or fig|6666666.1104739.peg.749) and unknown gene.
- Taurine [extracellular space] + H2O [c0br] + ATP [c0br] -> Taurine [c0br] + ADP [c0br] + Phosphate [c0br] + H+ [c0br]. ATP phosphohydrolase taurine importing (EC 3.6.3.36, 3.A.1.17.-), encoded by fig|6666666.1104739.peg.1180.
- GABA [c0br] + L-Glutamate [extracellular space] <-> GABA [extracellular space] + L-Glutamate [c0br]. 4-aminobutyrate/glutamate antiport, encoded by fig|6666666.1104739.peg.1386.
- H2O [c0br] + ATP [c0br] + D-Methionine [extracellular space] -> D-Methionine [c0br] + ADP [c0br] + Phosphate [c0br] + H+ [c0br]. D methionine transport via ABC system (EC 7.4.2.j), encoded by (fig|6666666.1104739.peg.454 or fig|6666666.1104739.peg.736 or fig|6666666.1104739.peg.750) and (fig|6666666.1104739.peg.738 or fig|6666666.1104739.peg.456 or fig|6666666.1104739.peg.749) and unknown gene.
- H+ [extracellular space] + XAN [extracellular space] <-> H+ [c0br] + XAN [c0br]. Xanthine ion-coupled transport (EC 2.A.40.-.-), encoded by fig|6666666.1104739.peg.161 or fig|6666666.1104739.peg.302.
- Allantoin [extracellular space] + H+ [extracellular space] <-> H+ [c0br] + Allantoin [c0br]. allantoin transport in via proton symport, encoded by fig|6666666.1104739.peg.1373.
- Riboflavin [extracellular space] + H+ [extracellular space] <-> H+ [c0br] + Riboflavin [c0br]. riboflavin transport in via proton symport, encoded by fig|6666666.1104739.peg.1544.
- Amylotriose [extracellular space] + H2O [c0br] + ATP [c0br] -> Amylotriose [c0br] + ADP [c0br] + Phosphate [c0br] + H+ [c0br]. ATP phosphohydrolase disaccharide importing (EC 3.6.3.18), encoded by (fig|6666666.1104739.peg.1300) and unknown genes.
- Cytosine [extracellular space] + H+ [extracellular space] <-> Cytosine [c0br] + H+ [c0br]. cytosine transport in via proton symport, encoded by fig|6666666.1104739.peg.1373.
- H+ [extracellular space] + Thiamin [extracellular space] <-> Thiamin [c0br] + H+ [c0br]. Thiamine transporter, encoded by fig|6666666.1104739.peg.1373.
- H2O [c0br] + ATP [c0br] + Maltose [extracellular space] -> ADP [c0br] + Phosphate [c0br] + H+ [c0br] + Maltose [c0br]. Maltose-ABC transport (EC 3.6.3.18, 3.6.3.19, 3.A.1.1.-), encoded by fig|6666666.1104739.peg.1300.
- L-Tryptophan [extracellular space] + H+ [extracellular space] <-> L-Tryptophan [c0br] + H+ [c0br]. L-tryptophan transport in via proton symport (EC 2.A.3.1.-), encoded by fig|6666666.1104739.peg.1893.
- H2O [c0br] + ATP [c0br] + fe3 [extracellular space] -> fe3 [c0br] + ADP [c0br] + Phosphate [c0br] + H+ [c0br]. ATP phosphohydrolase ferric ion transporting (EC 3.6.3.30, 7.2.2.e), encoded by unknown gene.
- H+ [c0br] + Na+ [extracellular space] <-> H+ [extracellular space] + Na+ [c0br]. Proton sodium antiport, encoded by fig|6666666.1104739.peg.2 or (unknown gene and (fig|6666666.1104739.peg.69)).
- Mn2+ [extracellular space] + H+ [extracellular space] -> Mn2+ [c0br] + H+ [c0br]. manganese transport in via proton symport (EC 2.A.55.-.-), encoded by fig|6666666.1104739.peg.1440.
- H2O [c0br] + ATP [c0br] + L-Methionine S-oxide [extracellular space] -> L-Methionine S-oxide [c0br] + ADP [c0br] + Phosphate [c0br] + H+ [c0br]. L-methionine S-oxide transport via ABC system, encoded by unknown gene and (fig|6666666.1104739.peg.750 or fig|6666666.1104739.peg.736 or fig|6666666.1104739.peg.454) and (fig|6666666.1104739.peg.456 or fig|6666666.1104739.peg.738 or fig|6666666.1104739.peg.749).
- Cl- [c0br] <-> Cl- [extracellular space]. chlorideion transport out via diffusion, encoded by fig|6666666.1104739.peg.1303.
- Cl- [extracellular space] -> Cl- [c0sr]. chlorideion transport out via diffusion, encoded by unknown gene.
- Hg2+ [c0br] + H2O [c0br] + ATP [c0br] -> ADP [c0br] + Phosphate [c0br] + H+ [c0br] + Hg2+ [extracellular space]. Mercury (Hg+2) ABC transporter, encoded by fig|6666666.1104739.peg.1371 or fig|6666666.1104739.peg.1484.
- D-Glucose [extracellular space] + Phosphoenolpyruvate [c0br] -> Pyruvate [c0br] + D-glucose-6-phosphate [c0br]. D glucose transport via PEP Pyr PTS, encoded by unknown gene and (fig|6666666.1104739.peg.1022) and unknown genes. Closed in the default model.
- Maltohexaose [extracellular space] + H2O [c0br] + ATP [c0br] -> ADP [c0br] + Phosphate [c0br] + H+ [c0br] + Maltohexaose [c0br]. maltohexaose transport via ABC system, encoded by fig|6666666.1104739.peg.1300.
- H+ [extracellular space] + L-Tyrosine [extracellular space] <-> H+ [c0br] + L-Tyrosine [c0br]. TYRt6 (EC 2.A.3.1.-), encoded by fig|6666666.1104739.peg.1893.
- H2O [c0br] + ATP [c0br] + BIOT [extracellular space] -> BIOT [c0br] + ADP [c0br] + Phosphate [c0br] + H+ [c0br]. Biotin ABC transporter, encoded by fig|6666666.1104739.peg.1710.
- O2 [extracellular space] <-> O2 [c0br]. O2 transport via diffusion, encoded by unknown gene.
- H+ [extracellular space] + Uracil [extracellular space] <-> H+ [c0br] + Uracil [c0br]. Uracil permease (EC 2.A.40.-.-), encoded by fig|6666666.1104739.peg.1373.
- L-Glutamine [extracellular space] + H2O [c0br] + ATP [c0br] -> ADP [c0br] + Phosphate [c0br] + L-Glutamine [c0br] + H+ [c0br]. ATP phosphohydrolase polar amino acid importing (EC 3.6.3.21, 7.4.2.1), encoded by unknown gene and (fig|6666666.1104739.peg.752) and unknown gene.
- H2O [c0br] + ATP [c0br] + Thiamin [extracellular space] -> ADP [c0br] + Phosphate [c0br] + H+ [c0br] + Thiamin [c0br]. thiamine transport via ABC system (EC 7.6.2.p), encoded by (fig|6666666.1104739.peg.1527) and (fig|6666666.1104739.peg.1528) and unknown gene.
- L-Phenylalanine [extracellular space] + H+ [extracellular space] <-> L-Phenylalanine [c0br] + H+ [c0br]. PHEt6 (EC 2.A.3.1.-), encoded by (fig|6666666.1104739.peg.1893) and unknown gene.
- CO2 [extracellular space] <-> CO2 [c0br]. CO2 transporter via diffusion, encoded by unknown gene.
- Menaquinone 7 [extracellular space] -> Menaquinone 7 [c0br]. Menaquinone transport, encoded by unknown gene.
- H+ [extracellular space] + Myristic acid [extracellular space] -> Myristic acid [c0br] + H+ [c0br]. Tetradecanoate transport via proton symport, encoded by unknown gene.
- meso-2,6-Diaminopimelate [extracellular space] + H2O [c0br] + ATP [c0br] -> H+ [c0br] + Phosphate [c0br] + meso-2,6-Diaminopimelate [c0br] + ADP [c0br]. M-diaminopimelic acid ABC transport (EC 7.4.2.-), encoded by unknown gene.
- Folate [extracellular space] + H+ [extracellular space] -> H+ [c0br] + Folate [c0br]. folate transport via proton simport, encoded by unknown gene.
- Sulfate [extracellular space] + H+ [extracellular space] -> Sulfate [c0br] + H+ [c0br]. sulfate transport in via proton symport (EC 2.A.53.-.-), encoded by unknown gene.
- Lanosterol [extracellular space] <-> Lanosterol [c0br]. ATP-dependent permease AUS1, encoded by unknown gene.
- Ca2+ [extracellular space] + H+ [c0br] -> Ca2+ [c0br] + H+ [extracellular space]. calcium transport in/out via proton antiporter (EC 2.A.19.-.-), encoded by unknown gene.
- Spermidine [extracellular space] + ATP [c0br] + H2O [c0br] -> Spermidine [c0br] + H+ [c0br] + Phosphate [c0br] + ADP [c0br]. spermidine transport via ABC system (EC 3.6.3.31), encoded by unknown gene.
- CoA [extracellular space] -> CoA [c0br]. CoA transporter, encoded by unknown gene.
- Oxidized glutathione [extracellular space] -> Oxidized glutathione [c0br]. oxidized glutathione irreversible uniport, encoded by unknown gene.
- L-Histidine [extracellular space] + H+ [extracellular space] -> L-Histidine [c0br] + H+ [c0br]. HISt2, encoded by unknown gene.
- H+ [extracellular space] + ocdca [extracellular space] -> H+ [c0br] + ocdca [c0br]. Octadecanoate transport via proton symport, encoded by unknown gene.
- GTP [extracellular space] -> GTP [c0br]. Nucleoside transport (GTP), encoded by unknown gene.
- K+ [extracellular space] + H+ [c0br] -> K+ [c0br] + H+ [extracellular space]. potassium transport out via proton antiport (EC 2.A.37.-.-), encoded by unknown gene.
- D-Glucose [extracellular space] <-> D-Glucose [c0br]. rxn Glucose TRANS 2, no gene assigned.
- PPi [extracellular space] -> PPi [c0br]. rxn PPi TRANS 2, no gene assigned.
- N2 [extracellular space] <-> N2 [c0br]. rxn N2 TRANS 2, no gene assigned.
- Phosphate [extracellular space] <-> Phosphate [c0br]. rxn Phosphate TRANS 2, no gene assigned.
- 0.5 Biomass [c0sr] + 0.5 Biomass [c0br] -> Biomass [cytosol]. Community_biomass, no gene assigned.
- Cu2+ [extracellular space] + H2O [c0sr] + ATP [c0sr] -> Cu2+ [c0sr] + ADP [c0sr] + Phosphate [c0sr] + H+ [c0sr]. Copper transport via ABC system, encoded by fig|6666666.1104745.peg.927 or fig|6666666.1104745.peg.1025 or fig|6666666.1104745.peg.2806 or fig|6666666.1104745.peg.2805 or fig|6666666.1104745.peg.2233 or fig|6666666.1104745.peg.2466.
- H2O [c0sr] + ATP [c0sr] + Cu2+ [c0sr] -> ADP [c0sr] + Phosphate [c0sr] + Cu2+ [extracellular space] + H+ [c0sr]. Copper transporting ATPase (EC 3.6.3.-, 3.6.3.4, 3.A.3.-.-), encoded by fig|6666666.1104745.peg.1025 or fig|6666666.1104745.peg.927 or fig|6666666.1104745.peg.2806 or fig|6666666.1104745.peg.2805 or fig|6666666.1104745.peg.2233 or fig|6666666.1104745.peg.2466.
- H2O [c0br] + ATP [c0br] + Cu2+ [extracellular space] -> Cu2+ [c0br] + ADP [c0br] + Phosphate [c0br] + H+ [c0br]. Copper transport via ABC system, encoded by fig|6666666.1104739.peg.1484 or fig|6666666.1104739.peg.1371.
- H2O [c0br] + ATP [c0br] + Cu2+ [c0br] -> ADP [c0br] + Phosphate [c0br] + Cu2+ [extracellular space] + H+ [c0br]. Copper transporting ATPase (EC 3.6.3.-, 3.6.3.4, 3.A.3.-.-), encoded by fig|6666666.1104739.peg.1371 or fig|6666666.1104739.peg.1484.
- Mg [extracellular space] + H2O [c0sr] + ATP [c0sr] -> Mg [c0sr] + ADP [c0sr] + Phosphate [c0sr] + H+ [c0sr]. Mg2 plus importing ATPase (EC 3.6.3.2, 7.2.2.m), encoded by unknown gene.
- Mg [c0sr] <-> Mg [extracellular space]. magnesium transport in/out via permease (no H+) (EC 1.A.35.-.-), encoded by fig|6666666.1104745.peg.1431.
- H2O [c0br] + ATP [c0br] + Mg [extracellular space] -> Mg [c0br] + ADP [c0br] + Phosphate [c0br] + H+ [c0br]. Mg2 plus importing ATPase (EC 3.6.3.2, 7.2.2.m), encoded by unknown gene.
- Mg [c0br] <-> Mg [extracellular space]. magnesium transport in/out via permease (no H+) (EC 1.A.35.-.-), encoded by fig|6666666.1104739.peg.358.

Subsystem: Transport